A KEGG organism pathway
Organism: Sporosarcina sp. FA9 (Prokaryotes > Bacteria > Bacilli > Sporosarcina)
Derived from the reference map by orthology, which does not show that the pathway is active here.
Only part of this genome's gene assignments is listed here.

Reactions
  L-Serine => Pyruvate. L-Serine <=> Pyruvate + Ammonia (R00220, EC 4.3.1.19). Catalysed by threonine dehydratase: ilvA (ACP8HH_12720).
  [Protein]-S8-aminomethyldihydrolipoyllysine + Tetrahydrofolate <=> Dihydrolipoylprotein + 5,10-Methylenetetrahydrofolate + Ammonia (R04125, EC 2.1.2.10). Catalysed by glycine cleavage system T protein (aminomethyltransferase): gcvT (ACP8HH_09730).
  L-Threonine => 2-Oxobutanoate. L-Threonine <=> 2-Oxobutanoate + Ammonia (R00996, EC 4.3.1.19). Catalysed by threonine dehydratase: ilvA.

The pathway described above: Glycine, serine and threonine metabolism - Sporosarcina sp. FA9
KEGG pathway spoq00260
Class: Metabolism > Amino acid metabolism

Serine is derived from 3-phospho-D-glycerate, an intermediate of glycolysis, and glycine is derived from serine. Threonine is an essential amino acid, which animals cannot synthesize. In bacteria and plants, threonine is derived from aspartate.
